Propanoate metabolism in Bacillus cereus F837/76
Subsystem of Path2Models BMID000000140619, a genome-scale metabolic model of Bacillus cereus F837/76. It holds 25 reactions and 37 genes.
The model assigns no subsystems; reactions are grouped by the KEGG pathway of their KEGG reaction, so a group may be only a fragment of its pathway. Arrows are two-way because the pipeline did not curate directions.

reaction | equation | compartment | EC | gene rule | PMID
MNXR3601_i: Methylmalonyl-CoA epimerase | (R)-methylmalonyl-CoA(5-) <=> (S)-methylmalonyl-CoA(5-) | intracellular | 5.1.99.1 | bcf_09410 | -
MNXR3520_i: glycerone-phosphate phosphate-lyase (methylglyoxal-forming) | methylglyoxal + phosphate <=> glycerone phosphate | intracellular | 4.2.3.3 | bcf_07760 or MetaCyc_GHGC_1552_MONOMER | -
MNXR358_i: Acetyl-CoA:carbon-dioxide ligase (ADP-forming) | H(+) + malonyl-CoA(5-) + ADP + phosphate <=> acetyl-CoA(4-) + ATP + bicarbonate | intracellular | 6.4.1.2 | bcf_12755 or bcf_12760 or bcf_20795 or bcf_20800 or bcf_23040 or bcf_23045 | -
MNXR341_i: Acetyl-CoA:acetyl-CoA C-acetyltransferase | CoA + acetoacetyl-CoA(4-) <=> 2 acetyl-CoA(4-) | intracellular | 2.3.1.16, 2.3.1.9 | bcf_17995 or bcf_20010 or bcf_26830 | -
MNXR3607_i: 3-Oxopropanoate:NAD+ oxidoreductase (decarboxylating, CoA-acetylating) | CoA + 3-oxopropanoate + NAD(+) <=> NADH(2-) + CO(2) + acetyl-CoA(4-) | intracellular | 1.2.1.-, 1.2.1.18, 1.2.1.27 | bcf_11725 or bcf_12585 or MetaCyc_GHGC_2345_MONOMER or MetaCyc_GHGC_2517_MONOMER | -
MNXR5704_i: 3-Oxopropanoate:NADP+ oxidoreductase (decarboxylating, CoA-acetylating) | CO(2) + acetyl-CoA(4-) + NADPH <=> CoA + 3-oxopropanoate + NADP(+) | intracellular | 1.2.1.-, 1.2.1.18 | bcf_11725 or bcf_12585 | -
MNXR32735_i: beta-alanine:2-oxoglutarate aminotransferase | 3-oxopropanoate + L-glutamate <=> beta-alanine zwitterion + 2-oxoglutarate | intracellular | 2.6.1.19, 2.6.1.55 | bcf_01850 or MetaCyc_GHGC_370_MONOMER | -
MNXR738_i: L-Alanine:3-oxopropanoate aminotransferase | 3-oxopropanoate + L-alanine zwitterion <=> beta-alanine zwitterion + pyruvate | intracellular | 2.6.1.18 | bcf_01850 | -
MNXR3442_i: (2S,3R)-3-hydroxybutane-1,2,3-tricarboxylate pyruvate-lyase (succinate-forming) | pyruvate + succinate(2-) <=> (2S,3R)-3-hydroxybutane-1,2,3-tricarboxylate | intracellular | 4.1.3.30 | MetaCyc_GHGC_2341_MONOMER | -
MNXR3548_i: (2S,3R)-3-Hydroxybutane-1,2,3-tricarboxylate hydro-lyase | (2S,3R)-3-hydroxybutane-1,2,3-tricarboxylate <=> (Z)-but-2-ene-1,2,3-tricarboxylate + H2O | intracellular | 4.2.1.99 | MetaCyc_GHGC_3588_MONOMER | -
MNXR3440_i: 2-Hydroxybutane-1,2,3-tricarboxylate hydro-lyase | (2R,3S)-2-methylcitrate <=> (Z)-but-2-ene-1,2,3-tricarboxylate + H2O | intracellular | 4.2.1.79 | bcf_11700 | -
MNXR8994_i: 3-oxopropanoate:NADP+ oxidoreductase (CoA-malonylating) | H(+) + malonyl-CoA(5-) + NADPH <=> CoA + 3-oxopropanoate + NADP(+) | intracellular | 1.2.1.-, 1.2.1.18, 1.2.1.75 | bcf_11725 or bcf_12585 | -
MNXR340_i: Acetoacetyl-CoA:acetate CoA-transferase | acetoacetate + acetyl-CoA(4-) <=> acetoacetyl-CoA(4-) + acetate | intracellular | 2.8.3.8 | bcf_11495 | -
MNXR3609_i: (S)-Methylmalonate semialdehyde:NAD+ oxidoreductase (CoA-propanoylating) | CoA + NAD(+) + (S)-methylmalonate semialdehyde <=> NADH(2-) + CO(2) + propionyl-CoA(4-) | intracellular | 1.2.1.27 | bcf_11725 or bcf_12585 | -
MNXR15324_i: 3-Oxopropanoate:NAD+ oxidoreductase (decarboxylating, CoA-acetylating) | H(+) + NADH(2-) + (R)-methylmalonyl-CoA(5-) <=> CoA + NAD(+) + (S)-methylmalonate semialdehyde | intracellular | 1.2.1.18 | bcf_11725 or bcf_12585 | -
MNXR96_i: 2-Hydroxybutyrate:NAD+ oxidoreductase | H(+) + NADH(2-) + 2-oxobutanoate <=> 2-hydroxybutyrate + NAD(+) | intracellular | 1.1.1.27 | bcf_09470 or bcf_24415 or bcf_25060 | -
MNXR15038_i: Propane-1,3-diol:NAD+ 1-oxidoreductase | H(+) + NADH(2-) + propanal <=> propan-1-ol + NAD(+) | intracellular | 1.1.1.1, 1.1.1.202 | MetaCyc_GHGC_822_MONOMER or MetaCyc_GHGC_2273_MONOMER or MetaCyc_GHGC_4348_MONOMER | -
MNXR4501_i: propanoyl-CoA:phosphate propanoyltransferase | CoA + propanoyl phosphate <=> propionyl-CoA(4-) + phosphate | intracellular | 2.3.1.8, 2.3.1.n10 | bcf_27050 | -
MNXR3938_i: propanoyl-CoA:formate C-propanoyltransferase | formate + propionyl-CoA(4-) <=> CoA + 2-oxobutanoate | intracellular | 2.3.1.54 | bcf_02490 | -
MNXR5630_i: Propionyladenylate:CoA propionyltransferase | H(+) + AMP + propionyl-CoA(4-) <=> CoA + propanoyl-AMP(1-) | intracellular | 6.2.1.1, 6.2.1.17 | bcf_12780 or bcf_23305 or bcf_23405 | -
MNXR5887_i: ATP:propanoate adenylyltransferase | H(+) + ATP + propionate <=> diphosphate(3-) + propanoyl-AMP(1-) | intracellular | 2.8.3.1, 6.2.1.1, 6.2.1.17 | bcf_12780 or bcf_23305 or bcf_23405 | -
MNXR4375_i: ATP:propanoate phosphotransferase | ATP + propionate <=> propanoyl phosphate + ADP | intracellular | 2.7.2.1, 2.7.2.15 | bcf_23265 | -
MNXR160_i: R03158 | H(+) + CoA + 3-hydroxypropanoate <=> 3-hydroxypropanoyl-CoA(4-) + H2O | intracellular | 3.1.2.4 | MetaCyc_GHGC_2347_MONOMER | -
MNXR4958_i: Succinate:CoA ligase (ADP-forming) | ADP + phosphate + succinyl-CoA(5-) <=> CoA + succinate(2-) + ATP | intracellular | 6.2.1.4, 6.2.1.5 | bcf_19045 or bcf_19050 | -
MNXR55927_i: Succinate:CoA ligase (GDP-forming) | H(+) + CoA + succinate(2-) + GTP <=> GDP(2-) + phosphate + succinyl-CoA(5-) | intracellular | 6.2.1.4 | bcf_19045 or bcf_19050 | -

Genes: bcf_19045, bcf_19050, bcf_17995, bcf_20010, bcf_26830, bcf_09410, bcf_11725, bcf_12585, MetaCyc_GHGC_2345_MONOMER, MetaCyc_GHGC_2517_MONOMER, bcf_01850, MetaCyc_GHGC_370_MONOMER, bcf_07760, MetaCyc_GHGC_1552_MONOMER, bcf_12755, bcf_12760, bcf_20795, bcf_20800, bcf_23040, bcf_23045, bcf_27050, bcf_02490, bcf_11700, bcf_12780, bcf_23305, bcf_23405, bcf_23265, bcf_11495, bcf_09470, bcf_24415, bcf_25060, MetaCyc_GHGC_2347_MONOMER, MetaCyc_GHGC_2341_MONOMER, MetaCyc_GHGC_3588_MONOMER, MetaCyc_GHGC_822_MONOMER, MetaCyc_GHGC_2273_MONOMER, MetaCyc_GHGC_4348_MONOMER